iCW773 (HanhanXioyoge/ECOMAP): Pentose Phosphate Pathway
Organism: Corynebacterium glutamicum ATCC 13032
8 reactions and 7 genes.

reaction | equation | compartment | EC | gene rule | PMID
G6PDH2r: Glucose 6-phosphate dehydrogenase | NADP+ + D-Glucose 6-phosphate ⇌ H+ + NADPH + 6-phospho-D-glucono-1,5-lactone | cytosol | 1.1.1.363, 1.1.1.49 | cg1778 | -
PGL: 6-phosphogluconolactonase | H2O + 6-phospho-D-glucono-1,5-lactone → H+ + 6-Phospho-D-gluconate | cytosol | 3.1.1.31 | cg1780 | -
GND: Phosphogluconate dehydrogenase | 6-Phospho-D-gluconate + NADP+ → D-Ribulose 5-phosphate + CO2 + NADPH | cytosol | 1.1.1.351, 1.1.1.44 | cg1643 | -
RPE: Ribulose 5-phosphate 3-epimerase | D-Ribulose 5-phosphate ⇌ D-Xylulose 5-phosphate | cytosol | 5.1.3.1 | cg1801 | -
TKT1: Transketolase | D-Xylulose 5-phosphate + alpha-D-Ribose 5-phosphate ⇌ Glyceraldehyde 3-phosphate + Sedoheptulose 7-phosphate | cytosol | 2.2.1.1 | cg1774 | -
TALA: Transaldolase | Glyceraldehyde 3-phosphate + Sedoheptulose 7-phosphate ⇌ D-Fructose 6-phosphate + D-Erythrose 4-phosphate | cytosol | 2.2.1.2 | cg1776 | -
TKT2: Transketolase | D-Erythrose 4-phosphate + D-Xylulose 5-phosphate ⇌ D-Fructose 6-phosphate + Glyceraldehyde 3-phosphate | cytosol | 2.2.1.1, 2.2.1.2 | cg1776 | -
RPI: Ribose-5-phosphate isomerase | alpha-D-Ribose 5-phosphate ⇌ D-Ribulose 5-phosphate | cytosol | 5.3.1.6 | cg2658 | -

Genes: cg1778, cg1643, cg1780, cg1801, cg2658, cg1776, cg1774